# Quorum sensing - Ligilactobacillus salivarius UCC118
KEGG pathway lsl02024
Organism: Ligilactobacillus salivarius UCC118 (Prokaryotes > Bacteria > Bacilli > Ligilactobacillus)
Genes are placed on KEGG's reference pathway by orthology. The organism may not use every step.
Class: Cellular Processes > Cellular community - prokaryotes

Quorum sensing (QS) is a regulatory system that allows bacteria to share information about cell density and adjust gene expression accordingly. All QS bacteria produce and release chemical signal molecules called autoinducers (AIs) that increase in concentration as a function of cell density. The most commonly studied AIs belong to one of the following three categories: acylated homoserine lactones, also referred to as AI-1, used by Gram-negative bacteria; peptide signals, used by Gram-positive bacteria; and AI-2, used by both Gram-negative and Gram-positive bacteria. QS can be divided into at least 4 steps: production of AIs by the bacterial cell; release of AIs, either actively or passively, into the surrounding environment; recognition of AIs by specific receptors; and leading to changes in gene regulation once they exceed a threshold concentration. The processes controlled by QS include virulence, competence, conjugation, antibiotic production, motility, sporulation, and biofilm formation.

Interactions and regulation (reference wiring, genes placed by orthology):
abpK activates abpR by phosphorylation.
abpR induces expression of abpR and abpK.
abpR induces expression of abpT and abpD.
luxS is linked to R-THMF (relation type not given).

Genes:
luxS (LSL_1173): Autoinducer-2 production protein / Ribosylhomocysteinase [K07173; EC 4.4.1.21]
rfaG (LSL_0987): Glycosyltransferase [K12990; EC 2.4.1.-]
LSL_0336: Hypothetical membrane spanning protein [K09936]
abpK (LSL_1913): AbpK sensory Transduction Histidine Kinase [K07706; EC 2.7.13.3]
abpR (LSL_1912): AbpR response regulator [K07707]
LSL_1882: Oligopeptide-binding protein oppA [K15580]
LSL_1699: Oligopeptide-binding protein oppA [K15580]
oppB (LSL_1698): Oligopeptide transport system permease protein [K15581]
oppC (LSL_1697): Oligopeptide transport system permease protein [K15582]
oppD (LSL_1696): Oligopeptide transport ATP-binding protein [K15583]
LSL_1695: Oligopeptide transport ATP-binding protein oppF [K10823]
abpT (LSL_1910): AbpT bacteriocin export accessory protein [K20344]
abpD (LSL_1909): AbpD bacteriocin export accessory protein [K20345]
yidC (LSL_0524): 60 kDa inner membrane protein [K03217]
yidC (LSL_1736): 60 kDa inner membrane protein [K03217]
LSL_1242: Protein translocase subunit secE [K03073]
secG (LSL_1157): Protein translocase subunit [K03075]
secY (LSL_1415): Protein translocase subunit [K03076]
yajC (LSL_1122): Protein translocase subunit [K03210]
secA (LSL_1186): Protein translocase subunit [K03070; EC 7.4.2.8]
ftsY (LSL_0627): Cell division protein [K03110]
ffh (LSL_0629): Signal recognition particle protein [K03106; EC 3.6.5.4]
